Pseudomonas putida GB-1 SEED model (ModelSEED/ProjectNotebooks): Coenzyme A Biosynthesis
Organism: Pseudomonas putida
9 reactions and 10 genes.

reaction | equation | compartment | EC | gene rule | PMID
5,10-Methylenetetrahydrofolate:3-methyl-2-oxobutanoate | H2O + 3-Methyl-2-oxobutanoate + 5-10-Methylenetetrahydrofolate ⇌ Tetrahydrofolate + 2-Dehydropantoate | cytosol | 2.1.2.11 | (peg.1819) or (peg.4668) | -
(R)-Pantoate:NADP+ 2-oxidoreductase | NADP + Pantoate ⇌ NADPH + H+ + 2-Dehydropantoate | cytosol | 1.1.1.169 | (peg.1913) or (peg.4468) or (peg.4646) | -
(R)-Pantoate:beta-alanine ligase (AMP-forming) | ATP + beta-Alanine + Pantoate → PPi + AMP + PAN | cytosol | 6.3.2.1 | peg.4669 | -
ATP:pantothenate 4'-phosphotransferase | ATP + PAN ⇌ ADP + 4-phosphopantothenate | cytosol | 2.7.1.33 | peg.463 | -
phosphopantothenate-cysteine ligase | CTP + L-Cysteine + 4-phosphopantothenate → PPi + CMP + (R)-4'-Phosphopantothenoyl-L-cysteine | cytosol | 6.3.2.5 | peg.5301 | -
N-[(R)-4'-Phosphopantothenoyl]-L-cysteine carboxy-lyase | H+ + (R)-4'-Phosphopantothenoyl-L-cysteine → CO2 + Phosphopantetheine | cytosol | 4.1.1.36 | peg.5301 | -
ATP:pantetheine-4'-phosphate adenylyltransferase | ATP + Phosphopantetheine ⇌ PPi + Dephospho-CoA | cytosol | 2.7.7.3 | peg.5141 | -
ATP:dephospho-CoA 3'-phosphotransferase | ATP + Dephospho-CoA → ADP + CoA | cytosol | 2.7.1.24 | peg.672 | -
(R)-4'-Phosphopantothenate:L-cysteine ligase | ATP + L-Cysteine + 4-phosphopantothenate → PPi + AMP + (R)-4'-Phosphopantothenoyl-L-cysteine | cytosol | 6.3.2.5 | peg.5301 | -